1348662.3 (emmamglass/PATHGENN): Riboflavin metabolism
Organism: Corynebacterium argentoratense DSM 44202
4 reactions and 4 genes.
The model file names no subsystems; reactions are grouped by the subsystem or pathway that their identifiers have in BiGG, VMH, KEGG or MetaCyc, so a group may be only a fragment of its pathway.
Identifiers like acto:C3V41_08570 are KEGG genes, often of other species, which seem to stand in for this genome's matching genes.

- H2O + 5-Amino-6--5-phosphoribitylaminouracil → 4--1-D-Ribitylamino-5-aminouracil + Phosphate in the cytosol. 5-amino-6-(5-phosphoribitylamino)uracil phosphatase (EC 3.1.3.-, 3.1.3.104), encoded by acto:C3V41_08570 or bay:RBAM_011130.
- Riboflavin + ATP ⇌ ADP + FMN in the cytosol. ATP:riboflavin 5'-phosphotransferase (EC 2.7.1.26), encoded by sbr:SY1_23010 or caz:CARG_05825.
- ATP + FMN → PPi + FAD in the cytosol. ATP:FMN adenylyltransferase (EC 2.7.7.2), encoded by sbr:SY1_23010 or caz:CARG_05825.
- O2 + 2 Quinol → 2 Chinone + 2 H2O in the cytosol. Hydroquinone:oxygen oxidoreductase (EC 1.14.18.1), no gene assigned.

Genes: acto:C3V41_08570, bay:RBAM_011130, sbr:SY1_23010, caz:CARG_05825